Organism: Saccharomyces cerevisiae S288C
Source: YMDB

Reactions of these enzymes among the pathway's metabolites:
1. PA(15:1(11Z)/15:1(9Z)) + Hydrogen Ion + Cytidine triphosphate => Pyrophosphate + CDP-DG(15:1(11Z)/15:1(9Z)); enzyme: Phosphatidate cytidylyltransferase (CDS1), Phosphatidate cytidylyltransferase, mitochondrial (TAM41)
2. CDP-DG(15:1(11Z)/15:1(9Z)) + Glycerol 3-phosphate => PGP(15:1(11Z)/15:1(9Z)) + Hydrogen Ion + Cytidine monophosphate; enzyme: CDP-diacylglycerol--glycerol-3-phosphate 3-phosphatidyltransferase (PGS1)
3. PGP(15:1(11Z)/15:1(9Z)) + Water => Phosphate + PG(15:1(11Z)/15:1(9Z)); enzyme: Phosphatidylglycerophosphatase GEP4, mitochondrial (GEP4)
4. PG(15:1(11Z)/15:1(9Z)) + CDP-DG(16:1(11Z)/24:0) => Cytidine monophosphate + Hydrogen Ion + CL(15:1(11Z)/15:1(9Z)/16:1(11Z)/24:0); enzyme: Cardiolipin synthase (CRD1)
5. CL(15:1(11Z)/15:1(9Z)/16:1(11Z)/24:0) => 1-MLCL(0:0/16:0/16:0/16:0); enzyme: Cld1p (N1P9W4)
6. 2-MLCL(16:0/16:0/16:0/0:0) => CL(15:1(11Z)/15:1(9Z)/16:1(11Z)/24:0); enzyme: Taz1p (N1NWI7)

Proteins:
Probable 1-acyl-sn-glycerol-3-phosphate acyltransferase (SLC1, YDL052C, P33333); Glycerol-3-phosphate O-acyltransferase 1 (GPT1, YBL011W, P32784); Glycerol-3-phosphate O-acyltransferase 2 (GPT2, YKR067W, P36148); Lysophospholipid acyltransferase (ALE1, YOR175C, Q08548); CDP-diacylglycerol--glycerol-3-phosphate 3-phosphatidyltransferase (PGS1, YCL004W, P25578); Phosphatidate cytidylyltransferase (CDS1, YBR029C, P38221); Cardiolipin synthase (CRD1, YDL142C, Q07560); Lipase 5 (TGL5, YOR081C, Q12043); Lipase 4 (TGL4, YKR089C, P36165); Phosphatidylglycerophosphatase GEP4, mitochondrial (GEP4, YHR100C, P38812); Taz1p (N1NWI7); Cld1p (N1P9W4); Mitochondrial distribution and morphology protein 35 (MDM35, YKL053C-A, O60200); Mitochondrial distribution and morphology protein 10 (MDM10, YAL010C, P18409); Maintenance of mitochondrial morphology protein 1 (MMM1, YLL006W, P41800); Mitochondrial distribution and morphology protein 34 (MDM34, YGL219C, P53083); Phosphatidate cytidylyltransferase, mitochondrial (TAM41, YGR046W, P53230); Protein UPS1, mitochondrial (UPS1, YLR193C, Q05776); Lysophosphatidic acid:oleoyl-CoA acyltransferase 1 (LOA1, YPR139C, Q06508); Mitochondrial distribution and morphology protein 12 (MDM12, YOL009C, Q92328)

Metabolites:
Coenzyme A; Glycerol 3-phosphate; Pyrophosphate; LPA(16:0/0:0); Cytidine triphosphate; Palmityl-CoA; Dihydroxyacetone phosphate; Cytidine monophosphate; NADPH; NADP; hexadec-2-enoyl-CoA; palmitoyl-CoA; hydron; water; phosphate; PA(16:0/16:1(9Z)); CL(15:1(11Z)/15:1(9Z)/16:1(11Z)/24:0); 1-MLCL(0:0/16:0/16:0/16:0); 2-MLCL(16:0/16:0/16:0/0:0); CDP-DG(15:1(11Z)/15:1(9Z)); CDP-DG(16:1(11Z)/24:0); PA(15:1(11Z)/15:1(9Z)); PGP(15:1(11Z)/15:1(9Z)); PG(15:1(11Z)/15:1(9Z)); Glycerone phosphate

Pathway: Cardiolipin Biosynthesis CL(15:1(11Z)/15:1(9Z)/16:1(11Z)/24:0) (PW011958)